One subsystem of AGORA 1.03 Eggerthella lenta DSM 2243, a genome-scale metabolic model of Eggerthella lenta DSM 2243: 4 reactions and 3 genes.

1. 5 carboxy 2 oxohept 3 enedioate decarboxylation
   5-Carboxy-2-oxohept-3-enedioate + H+ -> 2-Hydroxyhepta-2-4-dienedioate + CO2  (cytosol)
   Genes: g.1738.peg.740

2. prephenate dehydrogenase, EC 1.3.1.12
   NAD+ + Prephenate -> 3-(4-hydroxyphenyl)pyruvate + CO2 + NADH  (cytosol)
   Genes: g.1738.peg.1255

3. Tyrosine Transaminase, EC 2.6.1.1, 2.6.1.5, 2.6.1.57
   2-Oxoglutarate + L-tyrosine <-> 3-(4-hydroxyphenyl)pyruvate + L-glutamate(1-)  (cytosol)
   Genes: 479437.5.peg.1110

4. PrephenateNADP+ oxidoreductase(decarboxylating), EC 1.3.1.13
   NADP+ + Prephenate -> 3-(4-hydroxyphenyl)pyruvate + CO2 + NADPH  (cytosol)
   Genes: g.1738.peg.1255

Genes: g.1738.peg.740, g.1738.peg.1255, 479437.5.peg.1110

Subsystem: Tyrosine metabolism